One subsystem of Bordetella_SEED_model (Devlin-Moyer/macaw), a genome-scale metabolic model of an organism or community that the file does not name: 9 reactions and 28 genes.
The model file names no subsystems; reactions are grouped by the subsystem or pathway that their identifiers have in BiGG, VMH, KEGG or MetaCyc, so a group may be only a fragment of its pathway.

1. 3 Oxopropanoate NAD plus oxidoreductase decarboxylating CoA acetylating, EC 1.2.1.18, 1.2.1.27
   NAD + CoA + 3-Oxopropanoate <-> NADH + CO2 + Acetyl-CoA  (cytosol_0)
   Genes: BP2417

2. rxn02261, EC 3.1.2.4
   CoA + 2 H+ + Hydracrylic acid <-> H2O + 3-Hydroxypropanoyl-CoA  (cytosol_0)
   Genes: BP1446

3. 3-Hydroxypropionyl-CoA hydro-lyase, EC 4.2.1.116, 4.2.1.17
   3-Hydroxypropanoyl-CoA <-> H2O + Acrylyl-CoA  (cytosol_0)
   Genes: BP2093 or BP0145 or BP1782 or BP0417 or BP0029 or BP3848 or BP0669 or BP3304 or BP0635 or BP0309 or BP3844 or BP3198 or BP2550 or BP1808 or BP3305 or BP3317

4. beta alanyl CoA ammonia lyase acryloyl CoA forming, EC 4.3.1.6
   beta-Alanyl-CoA <-> NH3 + Acrylyl-CoA  (cytosol_0)
   Genes: BP2702

5. L-Alanine:3-oxopropanoate aminotransferase, EC 2.6.1.18
   L-Alanine + 3-Oxopropanoate <-> Pyruvate + beta-Alanine  (cytosol_0)
   Genes: BP2305 or BP3157

6. 3 aminopropanal NAD plus oxidoreductase, EC 1.2.1.-, 1.2.1.19, 1.2.1.3
   NADH + 2 H+ + beta-Alanine <-> H2O + NAD + 3-Aminopropanal  (cytosol_0)
   Genes: BP0360 or BP2157 or BP2303

7. primary amine oxidase, EC 1.4.3.21, 1.4.3.22, 1.4.3.6
   H2O + O2 + 1,3-Propanediamine <-> NH3 + H2O2 + 3-Aminopropanal  (cytosol_0)
   Genes: BP2602

8. Pantoate beta alanine ligase AMP forming, EC 6.3.2.1
   ATP + beta-Alanine + Pantoate -> PPi + AMP + 2 H+ + PAN  (cytosol_0)
   Genes: BP3821

9. L aspartate 1 carboxy lyase beta alanine forming, EC 4.1.1.11, 4.1.1.15
   L-Aspartate + H+ -> CO2 + beta-Alanine  (cytosol_0)
   Genes: BP1816 or BP0190

Subsystem: beta-Alanine metabolism